Threonine and Lysine Metabolism in an organism or community that the file does not name
Subsystem of E. coli iJR904 (bioasp/meneco-pp), a genome-scale metabolic model of an organism or community that the file does not name. It holds 13 reactions.
The model file names no subsystems; reactions are grouped by the subsystem or pathway that their identifiers have in BiGG, VMH, KEGG or MetaCyc, so a group may be only a fragment of its pathway.

reaction | equation | compartment | EC | gene rule | PMID
ASPK: Aspartate kinase | asp-L + ATP C10H12N5O13P3 <-> ADP C10H12N5O10P2 + 4-Phospho-L-aspartate | cytosol | 2.7.2.4 | - | -
ASAD: Aspartate-semialdehyde dehydrogenase | L-Aspartate 4-semialdehyde + Nicotinamide adenine dinucleotide phosphate + Phosphate <-> H+ + Nicotinamide adenine dinucleotide phosphate - reduced + 4-Phospho-L-aspartate | cytosol | 1.2.1.11 | - | -
HSDy: Homoserine dehydrogenase (NADPH) | hom-L + Nicotinamide adenine dinucleotide phosphate <-> H+ + Nicotinamide adenine dinucleotide phosphate - reduced + L-Aspartate 4-semialdehyde | cytosol | 1.1.1.3 | - | -
DHDPS: Dihydrodipicolinate synthase | L-Aspartate 4-semialdehyde + Pyruvate -> 2,3-Dihydrodipicolinate + H+ + 2 H2O | cytosol | - | - | -
DHDPRy: Dihydrodipicolinate reductase (NADPH) | 2,3-Dihydrodipicolinate + H+ + Nicotinamide adenine dinucleotide phosphate - reduced -> Nicotinamide adenine dinucleotide phosphate + 2,3,4,5-Tetrahydrodipicolinate | cytosol | 1.3.1.26 | - | -
THDPS: Tetrahydrodipicolinate succinylase | H2O + Succinyl-CoA + 2,3,4,5-Tetrahydrodipicolinate -> N-Succinyl-2-L-amino-6-oxoheptanedioate + Coenzyme A | cytosol | 2.3.1.117 | - | -
SDPTA: Succinyldiaminopimelate transaminase | 2-Oxoglutarate + N-Succinyl-LL-2,6-diaminoheptanedioate <-> glu-L + N-Succinyl-2-L-amino-6-oxoheptanedioate | cytosol | 2.6.1.17 | - | -
HSK: Homoserine kinase | ATP C10H12N5O13P3 + hom-L -> ADP C10H12N5O10P2 + H+ + O-Phospho-L-homoserine | cytosol | 2.7.1.39 | - | -
THRS: Threonine synthase | H2O + O-Phospho-L-homoserine -> thr-L + Phosphate | cytosol | 4.2.3.1 | - | -
SDPDS: Succinyl-diaminopimelate desuccinylase | H2O + N-Succinyl-LL-2,6-diaminoheptanedioate -> Succinate + 26dap-LL | cytosol | 3.5.1.18 | - | -
DAPE: Diaminopimelate epimerase | 26dap-LL <-> Meso-2,6-Diaminoheptanedioate | cytosol | 5.1.1.7 | - | -
DAPDC: Diaminopimelate decarboxylase | Meso-2,6-Diaminoheptanedioate + H+ -> CO2 + lys-L | cytosol | 4.1.1.20 | - | -
LYSDC: Lysine decarboxylase | H+ + lys-L -> CO2 + 1,5-Diaminopentane | cytosol | 4.1.1.18 | - | -